Glutamate metabolism in Ruminococcus bicirculans ERR1022485
Subsystem of AGORA2 Ruminococcus bicirculans ERR1022485, a genome-scale metabolic model of Ruminococcus bicirculans ERR1022485, version 2.01. It holds 5 reactions and 8 genes.

1. glutamate racemase, EC 5.1.1.3
   D-Glutamate ⇌ L-glutamate  (cytosol)
   Genes: ERR1022485.contigs.RAST.CDS.2155

2. Glutamine Synthetase, EC 6.3.1.2
   ATP + L-glutamate + Ammonium → ADP + L-glutamine + H+ + phosphate  (cytosol)
   Genes: ERR1022485.contigs.RAST.CDS.1904 or ERR1022485.contigs.RAST.CDS.298

3. glutaminase, EC 1.4.1.13, 1.4.7.1, 3.5.1.2, 3.5.1.38, 4.3.3.6, 6.3.4.2, 6.3.5.2, 6.3.5.4, 6.3.5.5
   L-glutamine + H2O → L-glutamate + Ammonium  (cytosol)
   Genes: ERR1022485.contigs.RAST.CDS.299

4. glutamate dehydrogenase (NADP), EC 1.4.1.4
   L-glutamate + H2O + NADP+ ⇌ 2-Oxoglutarate + H+ + NADPH + Ammonium  (cytosol)
   Genes: ERR1022485.contigs.RAST.CDS.1342

5. L-Glutamate:NADP+ oxidoreductase (transaminating), EC 1.4.1.13
   2 L-glutamate + NADP+ ⇌ 2-Oxoglutarate + L-glutamine + H+ + NADPH  (cytosol)
   Genes: (ERR1022485.contigs.RAST.CDS.340 or ERR1022485.contigs.RAST.CDS.1027) and ERR1022485.contigs.RAST.CDS.339

Genes: ERR1022485.contigs.RAST.CDS.1904, ERR1022485.contigs.RAST.CDS.298, ERR1022485.contigs.RAST.CDS.1342, ERR1022485.contigs.RAST.CDS.299, ERR1022485.contigs.RAST.CDS.340, ERR1022485.contigs.RAST.CDS.1027, ERR1022485.contigs.RAST.CDS.339, ERR1022485.contigs.RAST.CDS.2155